Escherichia coli str. K-12 substr. MG1655after shrinking model's content (Porthmeus/MeMoMe), a genome-scale metabolic model of Escherichia coli str. K-12 substr. MG1655: subsystems with one or two reactions

Purine catabolism
1. adenosine hydrolase (ADNUC), EC 3.2.2.8
   Adenosine + H2O → Adenine + D-ribose  (cytoplasm)
   Genes: 511145.12.peg.2247 or 511145.12.peg.27 or 511145.12.peg.682

Nucleotide salvage pathway
1. Adenine Phosphoribosyltransferase (ADPT), EC 2.4.2.7, 2.4.2.8
   Adenine + 5-Phospho-alpha-D-ribose 1-diphosphate → AMP + Diphosphate  (cytoplasm)
   Genes: 511145.12.peg.489

Purine synthesis
1. adenylsuccinate lyase (ADSL1r), EC 4.3.2.2
   N6-(1,2-Dicarboxyethyl)-AMP ⇌ AMP + Fumarate  (cytoplasm)
   Genes: 511145.12.peg.1178

Urea cycle
1. N-acetyl-g-glutamyl-phosphate reductase (AGPR), EC 1.2.1.38
   2-acetamido-5-oxopentanoate + NADP+ + phosphate ⇌ N-acetyl-L-gamma-glutamyl phosphate(3-) + H+ + NADPH  (cytoplasm)
   Genes: 511145.12.peg.4079
2. ornithine carbamoyltransferase (OCBT), EC 2.1.3.3
   Carbamoyl phosphate + Ornithine ⇌ L-citrulline + H+ + phosphate  (cytoplasm)
   Genes: 511145.12.peg.277 or 511145.12.peg.4384

Glutamate metabolism
1. L-Alanine Transaminase (ALATA_L), EC 2.6.1.2
   2-Oxoglutarate + L-alanine ⇌ L-glutamate(1-) + pyruvate  (cytoplasm)
   Genes: 511145.12.peg.2384
2. glutamate dehydrogenase (NADP) (GLUDy), EC 1.4.1.4
   L-glutamate(1-) + H2O + NADP+ ⇌ 2-Oxoglutarate + H+ + NADPH + Ammonium  (cytoplasm)
   Genes: 511145.12.peg.1834

Glyoxylate and dicarboxylate metabolism
1. Formate Dehydrogenase (FDH), EC 1.2.1.2
   Formate + NAD+ → CO2 + NADH  (cytoplasm)
   Genes: (511145.12.peg.1540 and 511145.12.peg.1541 and 511145.12.peg.1542) or 511145.12.peg.1568 or (511145.12.peg.4006 and 511145.12.peg.4007 and 511145.12.peg.4008 and 511145.12.peg.4010)

Sulfur metabolism
1. Sulfite reductase (ferredoxin) (FXXRDO), EC 1.8.7.1
   3 Oxidized ferredoxin + 3 H2O + Hydrogen sulfide ⇌ 3 Reduced ferredoxin + 2 H+ + Sulfite  (cytoplasm)
   Genes: 511145.12.peg.2861 and 511145.12.peg.2862
2. Thioredoxin reductase (EC 1.8.1.9) (TRDRr)
   H+ + NADPH + Oxidized thioredoxin ⇌ NADP+ + Reduced thioredoxin  (cytoplasm)
   Genes: 511145.12.peg.917

Starch and sucrose metabolism
1. Glycogen phosphorylase (GLCP3), EC 2.4.1.1
   Glycogen + H+ + phosphate ⇌ D-Glucose 1-phosphate + glycogen(n-1)  (cytoplasm)
   Genes: 511145.12.peg.3513 or 511145.12.peg.3525
2. Glycogen synthase ADPGlc (GLCS3), EC 2.4.1.21
   ADP alpha-D-glucoside(2-) + glycogen(n-1) ⇌ ADP + Glycogen  (cytoplasm)
   Genes: 511145.12.peg.3526

Vitamin B2 metabolism
1. 5-Nucleotidase (dTMP) (NTD5_a), EC 3.1.3.35, 3.1.3.5, 3.1.3.89
   H2O + NMN → phosphate + N-Ribosylnicotinamide  (cytoplasm)
   Genes: 511145.12.peg.4176 or 511145.12.peg.500